One subsystem of Genome-scale metabolic model for hepatocytes, iHepatocytes2322 (RyanYip-Kat/scCompass), a genome-scale metabolic model of an organism or community that the file does not name: 37 reactions (part 2 of 2).

reaction | equation | compartment | EC | gene rule | PMID
HMR_0559 | 0.0005 1-acylglycerol-3P-10,13,16,19-doco + 0.0005 1-acylglycerol-3P-10,13,16-docosa + 0.0005 1-acylglycerol-3P-10-heptade + 0.0005 1-acylglycerol-3P-11,14,17-eico + 0.0005 1-acylglycerol-3P-11,14-eicosa + 0.0005 1-acylglycerol-3P-11-docose + 0.0005 1-acylglycerol-3P-11-eico + 0.0005 1-acylglycerol-3P-12,15,18,21-tetra + 0.0005 1-acylglycerol-3P-13,16,19-doco + 0.0005 1-acylglycerol-3P-13,16-docosa + 0.0005 1-acylglycerol-3P-13-docose + 0.0005 1-acylglycerol-3P-13-eicose + 0.0005 1-acylglycerol-3P-13-octade + 0.0005 1-acylglycerol-3P-15-tetra + 0.0269 1-acylglycerol-3P-4,7,10,13,16,19-doco + 0.0124 1-acylglycerol-3P-4,7,10,13,16-docosa + 0.0043 1-acylglycerol-3P-5,8,11,14,17-eico + 0.0005 1-acylglycerol-3P-5,8,11-eico + 0.0005 1-acylglycerol-3P-5-tetrade + 0.0005 1-acylglycerol-3P-6,9,12,15,18,21-tetra + 0.0005 1-acylglycerol-3P-6,9,12,15,18-tetraco + 0.0027 1-acylglycerol-3P-6,9,12,15-octa + 0.0005 1-acylglycerol-3P-6,9-octa + 0.0101 1-acylglycerol-3P-7,10,13,16,19-docosa + 0.0031 1-acylglycerol-3P-7,10,13,16-docosa + 0.0053 1-acylglycerol-3P-7-hexade + 0.0005 1-acylglycerol-3P-7-octade + 0.0005 1-acylglycerol-3P-7-tetrade + 0.0179 1-acylglycerol-3P-8,11,14,17-eico + 0.0005 1-acylglycerol-3P-8,11-eico + 0.0005 1-acylglycerol-3P-9,12,15,18,21-tetra + 0.0005 1-acylglycerol-3P-9,12,15,18-tetraco + 0.0005 1-acylglycerol-3P-9-eicose + 0.0005 1-acylglycerol-3P-9-heptade + 0.0005 1-acylglycerol-3P-9-octade + 0.0005 1-acylglycerol-3P-9-tetrade + 0.2118 1-acylglycerol-3P-arach + 0.0266 1-acylglycerol-3P-cis-vac + 0.0228 1-acylglycerol-3P-dihomo-gamma + 0.0005 1-acylglycerol-3P-docosa + 0.0005 1-acylglycerol-3P-eico + 0.0012 1-acylglycerol-3P-gamma-lin + 0.0005 1-acylglycerol-3P-heneico + 0.0005 1-acylglycerol-3P-heptade + 0.0005 1-acylglycerol-3P-hexacosa + 0.0005 1-acylglycerol-3P-hexecose + 0.0005 1-acylglycerol-3P-laur + 0.0678 1-acylglycerol-3P-lin + 0.0019 1-acylglycerol-3P-linolen + 0.0056 1-acylglycerol-3P-myrist + 0.0005 1-acylglycerol-3P-nanode + 0.136 1-acylglycerol-3P-ol + 0.0678 1-acylglycerol-3P-palm + 0.0005 1-acylglycerol-3P-palmn + 0.0005 1-acylglycerol-3P-pentade + 0.3553 1-acylglycerol-3P-stea + 0.0005 1-acylglycerol-3P-tetraco + 0.0005 1-acylglycerol-3P-trico + 0.0005 1-acylglycerol-3P-tridec => 1-acylglycerol-3P-LD-PI pool | cytosol | - | - | -
HMR_0560 | 0.002 1-acylglycerol-3P-10,13,16,19-doco + 0.002 1-acylglycerol-3P-10,13,16-docosa + 0.002 1-acylglycerol-3P-10-heptade + 0.002 1-acylglycerol-3P-11,14,17-eico + 0.002 1-acylglycerol-3P-11,14-eicosa + 0.002 1-acylglycerol-3P-11-docose + 0.002 1-acylglycerol-3P-11-eico + 0.002 1-acylglycerol-3P-12,15,18,21-tetra + 0.002 1-acylglycerol-3P-13,16,19-doco + 0.002 1-acylglycerol-3P-13,16-docosa + 0.002 1-acylglycerol-3P-13-docose + 0.002 1-acylglycerol-3P-13-eicose + 0.002 1-acylglycerol-3P-13-octade + 0.002 1-acylglycerol-3P-15-tetra + 0.003 1-acylglycerol-3P-4,7,10,13,16,19-doco + 0.002 1-acylglycerol-3P-4,7,10,13,16-docosa + 0.0068 1-acylglycerol-3P-5,8,11,14,17-eico + 0.002 1-acylglycerol-3P-5,8,11-eico + 0.002 1-acylglycerol-3P-5-tetrade + 0.002 1-acylglycerol-3P-6,9,12,15,18,21-tetra + 0.002 1-acylglycerol-3P-6,9,12,15,18-tetraco + 0.002 1-acylglycerol-3P-6,9,12,15-octa + 0.002 1-acylglycerol-3P-6,9-octa + 0.002 1-acylglycerol-3P-7,10,13,16,19-docosa + 0.002 1-acylglycerol-3P-7,10,13,16-docosa + 0.0358 1-acylglycerol-3P-7-hexade + 0.002 1-acylglycerol-3P-7-octade + 0.002 1-acylglycerol-3P-7-tetrade + 0.002 1-acylglycerol-3P-8,11,14,17-eico + 0.002 1-acylglycerol-3P-8,11-eico + 0.002 1-acylglycerol-3P-9,12,15,18,21-tetra + 0.002 1-acylglycerol-3P-9,12,15,18-tetraco + 0.002 1-acylglycerol-3P-9-eicose + 0.002 1-acylglycerol-3P-9-heptade + 0.002 1-acylglycerol-3P-9-octade + 0.002 1-acylglycerol-3P-9-tetrade + 0.0136 1-acylglycerol-3P-arach + 0.0453 1-acylglycerol-3P-cis-vac + 0.002 1-acylglycerol-3P-dihomo-gamma + 0.002 1-acylglycerol-3P-docosa + 0.002 1-acylglycerol-3P-eico + 0.002 1-acylglycerol-3P-gamma-lin + 0.002 1-acylglycerol-3P-heneico + 0.002 1-acylglycerol-3P-heptade + 0.002 1-acylglycerol-3P-hexacosa + 0.002 1-acylglycerol-3P-hexecose + 0.002 1-acylglycerol-3P-laur + 0.025 1-acylglycerol-3P-lin + 0.0075 1-acylglycerol-3P-linolen + 0.011 1-acylglycerol-3P-myrist + 0.002 1-acylglycerol-3P-nanode + 0.061 1-acylglycerol-3P-ol + 0.557 1-acylglycerol-3P-palm + 0.002 1-acylglycerol-3P-palmn + 0.002 1-acylglycerol-3P-pentade + 0.138 1-acylglycerol-3P-stea + 0.002 1-acylglycerol-3P-tetraco + 0.002 1-acylglycerol-3P-trico + 0.002 1-acylglycerol-3P-tridec => 1-acylglycerol-3P-LD-SM pool | cytosol | - | - | -
HMR_0561 | 0.0001 1-acylglycerol-3P-10,13,16,19-doco + 0.0001 1-acylglycerol-3P-10,13,16-docosa + 0.0001 1-acylglycerol-3P-10-heptade + 0.0001 1-acylglycerol-3P-11,14,17-eico + 0.0001 1-acylglycerol-3P-11,14-eicosa + 0.0001 1-acylglycerol-3P-11-docose + 0.0001 1-acylglycerol-3P-11-eico + 0.0001 1-acylglycerol-3P-12,15,18,21-tetra + 0.0001 1-acylglycerol-3P-13,16,19-doco + 0.0001 1-acylglycerol-3P-13,16-docosa + 0.0001 1-acylglycerol-3P-13-docose + 0.0001 1-acylglycerol-3P-13-eicose + 0.0001 1-acylglycerol-3P-13-octade + 0.0001 1-acylglycerol-3P-15-tetra + 0.0081 1-acylglycerol-3P-4,7,10,13,16,19-doco + 0.0016 1-acylglycerol-3P-4,7,10,13,16-docosa + 0.0003 1-acylglycerol-3P-5,8,11,14,17-eico + 0.0001 1-acylglycerol-3P-5,8,11-eico + 0.0001 1-acylglycerol-3P-5-tetrade + 0.0001 1-acylglycerol-3P-6,9,12,15,18,21-tetra + 0.0001 1-acylglycerol-3P-6,9,12,15,18-tetraco + 0.0025 1-acylglycerol-3P-6,9,12,15-octa + 0.0001 1-acylglycerol-3P-6,9-octa + 0.0018 1-acylglycerol-3P-7,10,13,16,19-docosa + 0.0032 1-acylglycerol-3P-7,10,13,16-docosa + 0.0229 1-acylglycerol-3P-7-hexade + 0.0001 1-acylglycerol-3P-7-octade + 0.0001 1-acylglycerol-3P-7-tetrade + 0.0001 1-acylglycerol-3P-8,11,14,17-eico + 0.0001 1-acylglycerol-3P-8,11-eico + 0.0001 1-acylglycerol-3P-9,12,15,18,21-tetra + 0.0001 1-acylglycerol-3P-9,12,15,18-tetraco + 0.0001 1-acylglycerol-3P-9-eicose + 0.0001 1-acylglycerol-3P-9-heptade + 0.0001 1-acylglycerol-3P-9-octade + 0.0001 1-acylglycerol-3P-9-tetrade + 0.0521 1-acylglycerol-3P-arach + 0.0217 1-acylglycerol-3P-cis-vac + 0.0023 1-acylglycerol-3P-dihomo-gamma + 0.0001 1-acylglycerol-3P-docosa + 0.0001 1-acylglycerol-3P-eico + 0.003 1-acylglycerol-3P-gamma-lin + 0.0001 1-acylglycerol-3P-heneico + 0.0001 1-acylglycerol-3P-heptade + 0.0001 1-acylglycerol-3P-hexacosa + 0.0001 1-acylglycerol-3P-hexecose + 0.0001 1-acylglycerol-3P-laur + 0.281 1-acylglycerol-3P-lin + 0.0119 1-acylglycerol-3P-linolen + 0.0024 1-acylglycerol-3P-myrist + 0.0001 1-acylglycerol-3P-nanode + 0.4226 1-acylglycerol-3P-ol + 0.12 1-acylglycerol-3P-palm + 0.0001 1-acylglycerol-3P-palmn + 0.0001 1-acylglycerol-3P-pentade + 0.0384 1-acylglycerol-3P-stea + 0.0001 1-acylglycerol-3P-tetraco + 0.0001 1-acylglycerol-3P-trico + 0.0001 1-acylglycerol-3P-tridec => 1-acylglycerol-3P-bile-PC pool | cytosol | - | - | -
HMR_0686 | fatty acid-LD-TG2 pool => 0.0001 (10Z)-heptadecenoic acid + 0.0001 (11Z,14Z)-eicosadienoic acid + 0.0001 (11Z,14Z,17Z)-eicosatrienoic acid + 0.0001 (13Z)-eicosenoic acid + 0.0001 (13Z)-octadecenoic acid + 0.0001 (13Z,16Z)-docosadienoic acid + 0.0016 (4Z,7Z,10Z,13Z,16Z)-DPA + 0.0001 (6Z,9Z)-octadecadienoic acid + 0.0001 (6Z,9Z,12Z,15Z,18Z)-TPA + 0.0001 (6Z,9Z,12Z,15Z,18Z,21Z)-THA + 0.0001 (7Z)-octadecenoic acid + 0.0001 (7Z)-tetradecenoic acid + 0.0001 (9E)-tetradecenoic acid + 0.0001 (9Z,12Z,15Z,18Z)-TTA + 0.0001 (9Z,12Z,15Z,18Z,21Z)-TPA + 0.0001 10,13,16,19-docosatetraenoic acid + 0.0001 10,13,16-docosatriynoic acid + 0.0001 12,15,18,21-tetracosatetraenoic acid + 0.0001 13,16,19-docosatrienoic acid + 0.0001 7-palmitoleic acid + 0.0001 8,11-eicosadienoic acid + 0.0001 9-eicosenoic acid + 0.0001 9-heptadecylenic acid + 0.0032 adrenic acid + 0.0521 arachidonate + 0.0001 behenic acid + 0.0001 cerotic acid + 0.0001 cis-cetoleic acid + 0.0001 cis-erucic acid + 0.0001 cis-gondoic acid + 0.0217 cis-vaccenic acid + 0.0081 DHA + 0.0023 dihomo-gamma-linolenate + 0.0018 DPA + 0.0001 eicosanoate + 0.0001 elaidate + 0.0003 EPA + 0.003 gamma-linolenate + 0.0001 henicosanoic acid + 0.0001 lauric acid + 0.0001 lignocerate + 0.281 linoleate + 0.0119 linolenate + 0.0001 margaric acid + 0.0001 mead acid + 0.0024 myristic acid + 0.0001 nervonic acid + 0.0001 nonadecylic acid + 0.4226 oleate + 0.0001 omega-3-arachidonic acid + 0.12 palmitate + 0.0229 palmitolate + 0.0001 pentadecylic acid + 0.0001 physeteric acid + 0.0384 stearate + 0.0025 stearidonic acid + 0.0001 tricosanoic acid + 0.0001 tridecylic acid + 0.0001 ximenic acid | cytosol | - | - | -
HMR_0688 | fatty acid-LD-PC pool <=> 0.0005 (10Z)-heptadecenoic acid + 0.0005 (11Z,14Z)-eicosadienoic acid + 0.0005 (11Z,14Z,17Z)-eicosatrienoic acid + 0.0005 (13Z)-eicosenoic acid + 0.0005 (13Z)-octadecenoic acid + 0.0005 (13Z,16Z)-docosadienoic acid + 0.0039 (4Z,7Z,10Z,13Z,16Z)-DPA + 0.0005 (6Z,9Z)-octadecadienoic acid + 0.0005 (6Z,9Z,12Z,15Z,18Z)-TPA + 0.0005 (6Z,9Z,12Z,15Z,18Z,21Z)-THA + 0.0005 (7Z)-octadecenoic acid + 0.0005 (7Z)-tetradecenoic acid + 0.0005 (9E)-tetradecenoic acid + 0.0005 (9Z,12Z,15Z,18Z)-TTA + 0.0005 (9Z,12Z,15Z,18Z,21Z)-TPA + 0.0005 10,13,16,19-docosatetraenoic acid + 0.0005 10,13,16-docosatriynoic acid + 0.0005 12,15,18,21-tetracosatetraenoic acid + 0.0005 13,16,19-docosatrienoic acid + 0.0005 7-palmitoleic acid + 0.0005 8,11-eicosadienoic acid + 0.0005 9-eicosenoic acid + 0.0005 9-heptadecylenic acid + 0.0011 adrenic acid + 0.0709 arachidonate + 0.0005 behenic acid + 0.0005 cerotic acid + 0.0005 cis-cetoleic acid + 0.0005 cis-erucic acid + 0.0005 cis-gondoic acid + 0.0271 cis-vaccenic acid + 0.0252 DHA + 0.0228 dihomo-gamma-linolenate + 0.0056 DPA + 0.0005 eicosanoate + 0.0005 elaidate + 0.0109 EPA + 0.0036 gamma-linolenate + 0.0005 henicosanoic acid + 0.0005 lauric acid + 0.0005 lignocerate + 0.2479 linoleate + 0.0047 linolenate + 0.0005 margaric acid + 0.0005 mead acid + 0.0054 myristic acid + 0.0005 nervonic acid + 0.0005 nonadecylic acid + 0.1143 oleate + 0.0178 omega-3-arachidonic acid + 0.2781 palmitate + 0.0105 palmitolate + 0.0005 pentadecylic acid + 0.0005 physeteric acid + 0.1271 stearate + 0.0026 stearidonic acid + 0.0005 tricosanoic acid + 0.0005 tridecylic acid + 0.0005 ximenic acid | cytosol | - | - | -
HMR_0692 | fatty acid-LD-SM pool <=> 0.002 (10Z)-heptadecenoic acid + 0.002 (11Z,14Z)-eicosadienoic acid + 0.002 (11Z,14Z,17Z)-eicosatrienoic acid + 0.002 (13Z)-eicosenoic acid + 0.002 (13Z)-octadecenoic acid + 0.002 (13Z,16Z)-docosadienoic acid + 0.002 (4Z,7Z,10Z,13Z,16Z)-DPA + 0.002 (6Z,9Z)-octadecadienoic acid + 0.002 (6Z,9Z,12Z,15Z,18Z)-TPA + 0.002 (6Z,9Z,12Z,15Z,18Z,21Z)-THA + 0.002 (7Z)-octadecenoic acid + 0.002 (7Z)-tetradecenoic acid + 0.002 (9E)-tetradecenoic acid + 0.002 (9Z,12Z,15Z,18Z)-TTA + 0.002 (9Z,12Z,15Z,18Z,21Z)-TPA + 0.002 10,13,16,19-docosatetraenoic acid + 0.002 10,13,16-docosatriynoic acid + 0.002 12,15,18,21-tetracosatetraenoic acid + 0.002 13,16,19-docosatrienoic acid + 0.002 7-palmitoleic acid + 0.002 8,11-eicosadienoic acid + 0.002 9-eicosenoic acid + 0.002 9-heptadecylenic acid + 0.002 adrenic acid + 0.0136 arachidonate + 0.002 behenic acid + 0.002 cerotic acid + 0.002 cis-cetoleic acid + 0.002 cis-erucic acid + 0.002 cis-gondoic acid + 0.0453 cis-vaccenic acid + 0.003 DHA + 0.002 dihomo-gamma-linolenate + 0.002 DPA + 0.002 eicosanoate + 0.002 elaidate + 0.0068 EPA + 0.002 gamma-linolenate + 0.002 henicosanoic acid + 0.002 lauric acid + 0.002 lignocerate + 0.025 linoleate + 0.0075 linolenate + 0.002 margaric acid + 0.002 mead acid + 0.011 myristic acid + 0.002 nervonic acid + 0.002 nonadecylic acid + 0.061 oleate + 0.002 omega-3-arachidonic acid + 0.557 palmitate + 0.0358 palmitolate + 0.002 pentadecylic acid + 0.002 physeteric acid + 0.138 stearate + 0.002 stearidonic acid + 0.002 tricosanoic acid + 0.002 tridecylic acid + 0.002 ximenic acid | cytosol | - | - | -
HMR_0687 | fatty acid-LD-TG3 pool => 0.0001 (10Z)-heptadecenoic acid + 0.0001 (11Z,14Z)-eicosadienoic acid + 0.0001 (11Z,14Z,17Z)-eicosatrienoic acid + 0.0001 (13Z)-eicosenoic acid + 0.0001 (13Z)-octadecenoic acid + 0.0001 (13Z,16Z)-docosadienoic acid + 0.0011 (4Z,7Z,10Z,13Z,16Z)-DPA + 0.0001 (6Z,9Z)-octadecadienoic acid + 0.0001 (6Z,9Z,12Z,15Z,18Z)-TPA + 0.0001 (6Z,9Z,12Z,15Z,18Z,21Z)-THA + 0.0001 (7Z)-octadecenoic acid + 0.0001 (7Z)-tetradecenoic acid + 0.0001 (9E)-tetradecenoic acid + 0.0001 (9Z,12Z,15Z,18Z)-TTA + 0.0001 (9Z,12Z,15Z,18Z,21Z)-TPA + 0.0001 10,13,16,19-docosatetraenoic acid + 0.0001 10,13,16-docosatriynoic acid + 0.0001 12,15,18,21-tetracosatetraenoic acid + 0.0001 13,16,19-docosatrienoic acid + 0.0001 7-palmitoleic acid + 0.0001 8,11-eicosadienoic acid + 0.0001 9-eicosenoic acid + 0.0001 9-heptadecylenic acid + 0.0022 adrenic acid + 0.0264 arachidonate + 0.0001 behenic acid + 0.0001 cerotic acid + 0.0001 cis-cetoleic acid + 0.0001 cis-erucic acid + 0.0001 cis-gondoic acid + 0.0194 cis-vaccenic acid + 0.0221 DHA + 0.0141 dihomo-gamma-linolenate + 0.0038 DPA + 0.0001 eicosanoate + 0.0001 elaidate + 0.0035 EPA + 0.0081 gamma-linolenate + 0.0001 henicosanoic acid + 0.0001 lauric acid + 0.0001 lignocerate + 0.278 linoleate + 0.0023 linolenate + 0.0001 margaric acid + 0.0001 mead acid + 0.003 myristic acid + 0.0001 nervonic acid + 0.0001 nonadecylic acid + 0.4519 oleate + 0.0001 omega-3-arachidonic acid + 0.0849 palmitate + 0.014 palmitolate + 0.0001 pentadecylic acid + 0.0001 physeteric acid + 0.0584 stearate + 0.0026 stearidonic acid + 0.0001 tricosanoic acid + 0.0001 tridecylic acid + 0.0001 ximenic acid | cytosol | - | - | -
HMR_0689 | fatty acid-LD-PE pool => 0.0005 (10Z)-heptadecenoic acid + 0.0005 (11Z,14Z)-eicosadienoic acid + 0.0005 (11Z,14Z,17Z)-eicosatrienoic acid + 0.0005 (13Z)-eicosenoic acid + 0.0005 (13Z)-octadecenoic acid + 0.0005 (13Z,16Z)-docosadienoic acid + 0.0052 (4Z,7Z,10Z,13Z,16Z)-DPA + 0.0005 (6Z,9Z)-octadecadienoic acid + 0.0005 (6Z,9Z,12Z,15Z,18Z)-TPA + 0.0005 (6Z,9Z,12Z,15Z,18Z,21Z)-THA + 0.0005 (7Z)-octadecenoic acid + 0.0005 (7Z)-tetradecenoic acid + 0.0005 (9E)-tetradecenoic acid + 0.0005 (9Z,12Z,15Z,18Z)-TTA + 0.0005 (9Z,12Z,15Z,18Z,21Z)-TPA + 0.0005 10,13,16,19-docosatetraenoic acid + 0.0005 10,13,16-docosatriynoic acid + 0.0005 12,15,18,21-tetracosatetraenoic acid + 0.0005 13,16,19-docosatrienoic acid + 0.0005 7-palmitoleic acid + 0.0005 8,11-eicosadienoic acid + 0.0005 9-eicosenoic acid + 0.0005 9-heptadecylenic acid + 0.0007 adrenic acid + 0.2125 arachidonate + 0.0005 behenic acid + 0.0005 cerotic acid + 0.0005 cis-cetoleic acid + 0.0005 cis-erucic acid + 0.0005 cis-gondoic acid + 0.0285 cis-vaccenic acid + 0.0459 DHA + 0.0411 dihomo-gamma-linolenate + 0.0067 DPA + 0.0005 eicosanoate + 0.0005 elaidate + 0.0221 EPA + 0.0011 gamma-linolenate + 0.0005 henicosanoic acid + 0.0005 lauric acid + 0.0005 lignocerate + 0.1312 linoleate + 0.0166 linolenate + 0.0005 margaric acid + 0.0005 mead acid + 0.0319 myristic acid + 0.0005 nervonic acid + 0.0005 nonadecylic acid + 0.0619 oleate + 0.0163 omega-3-arachidonic acid + 0.1243 palmitate + 0.0327 palmitolate + 0.0005 pentadecylic acid + 0.0005 physeteric acid + 0.1983 stearate + 0.0025 stearidonic acid + 0.0005 tricosanoic acid + 0.0005 tridecylic acid + 0.0005 ximenic acid | cytosol | - | - | -
HMR_0690 | fatty acid-LD-PS pool => 0.0005 (10Z)-heptadecenoic acid + 0.0005 (11Z,14Z)-eicosadienoic acid + 0.0005 (11Z,14Z,17Z)-eicosatrienoic acid + 0.0005 (13Z)-eicosenoic acid + 0.0005 (13Z)-octadecenoic acid + 0.0005 (13Z,16Z)-docosadienoic acid + 0.0055 (4Z,7Z,10Z,13Z,16Z)-DPA + 0.0005 (6Z,9Z)-octadecadienoic acid + 0.0005 (6Z,9Z,12Z,15Z,18Z)-TPA + 0.0005 (6Z,9Z,12Z,15Z,18Z,21Z)-THA + 0.0005 (7Z)-octadecenoic acid + 0.0005 (7Z)-tetradecenoic acid + 0.0005 (9E)-tetradecenoic acid + 0.0005 (9Z,12Z,15Z,18Z)-TTA + 0.0005 (9Z,12Z,15Z,18Z,21Z)-TPA + 0.0005 10,13,16,19-docosatetraenoic acid + 0.0005 10,13,16-docosatriynoic acid + 0.0005 12,15,18,21-tetracosatetraenoic acid + 0.0005 13,16,19-docosatrienoic acid + 0.0005 7-palmitoleic acid + 0.0005 8,11-eicosadienoic acid + 0.0005 9-eicosenoic acid + 0.0005 9-heptadecylenic acid + 0.0043 adrenic acid + 0.2005 arachidonate + 0.0005 behenic acid + 0.0005 cerotic acid + 0.0005 cis-cetoleic acid + 0.0005 cis-erucic acid + 0.0005 cis-gondoic acid + 0.0131 cis-vaccenic acid + 0.0931 DHA + 0.0089 dihomo-gamma-linolenate + 0.0329 DPA + 0.0005 eicosanoate + 0.0005 elaidate + 0.0286 EPA + 0.0011 gamma-linolenate + 0.0005 henicosanoic acid + 0.0005 lauric acid + 0.0005 lignocerate + 0.0177 linoleate + 0.0035 linolenate + 0.0005 margaric acid + 0.0005 mead acid + 0.0055 myristic acid + 0.0005 nervonic acid + 0.0005 nonadecylic acid + 0.0323 oleate + 0.0174 omega-3-arachidonic acid + 0.0337 palmitate + 0.0058 palmitolate + 0.0005 pentadecylic acid + 0.0005 physeteric acid + 0.4731 stearate + 0.0025 stearidonic acid + 0.0005 tricosanoic acid + 0.0005 tridecylic acid + 0.0005 ximenic acid | cytosol | - | - | -
HMR_0691 | fatty acid-LD-PI pool => 0.0005 (10Z)-heptadecenoic acid + 0.0005 (11Z,14Z)-eicosadienoic acid + 0.0005 (11Z,14Z,17Z)-eicosatrienoic acid + 0.0005 (13Z)-eicosenoic acid + 0.0005 (13Z)-octadecenoic acid + 0.0005 (13Z,16Z)-docosadienoic acid + 0.0124 (4Z,7Z,10Z,13Z,16Z)-DPA + 0.0005 (6Z,9Z)-octadecadienoic acid + 0.0005 (6Z,9Z,12Z,15Z,18Z)-TPA + 0.0005 (6Z,9Z,12Z,15Z,18Z,21Z)-THA + 0.0005 (7Z)-octadecenoic acid + 0.0005 (7Z)-tetradecenoic acid + 0.0005 (9E)-tetradecenoic acid + 0.0005 (9Z,12Z,15Z,18Z)-TTA + 0.0005 (9Z,12Z,15Z,18Z,21Z)-TPA + 0.0005 10,13,16,19-docosatetraenoic acid + 0.0005 10,13,16-docosatriynoic acid + 0.0005 12,15,18,21-tetracosatetraenoic acid + 0.0005 13,16,19-docosatrienoic acid + 0.0005 7-palmitoleic acid + 0.0005 8,11-eicosadienoic acid + 0.0005 9-eicosenoic acid + 0.0005 9-heptadecylenic acid + 0.0031 adrenic acid + 0.2118 arachidonate + 0.0005 behenic acid + 0.0005 cerotic acid + 0.0005 cis-cetoleic acid + 0.0005 cis-erucic acid + 0.0005 cis-gondoic acid + 0.0266 cis-vaccenic acid + 0.0269 DHA + 0.0228 dihomo-gamma-linolenate + 0.0101 DPA + 0.0005 eicosanoate + 0.0005 elaidate + 0.0043 EPA + 0.0012 gamma-linolenate + 0.0005 henicosanoic acid + 0.0005 lauric acid + 0.0005 lignocerate + 0.0678 linoleate + 0.0019 linolenate + 0.0005 margaric acid + 0.0005 mead acid + 0.0056 myristic acid + 0.0005 nervonic acid + 0.0005 nonadecylic acid + 0.136 oleate + 0.0179 omega-3-arachidonic acid + 0.0678 palmitate + 0.0053 palmitolate + 0.0005 pentadecylic acid + 0.0005 physeteric acid + 0.3553 stearate + 0.0027 stearidonic acid + 0.0005 tricosanoic acid + 0.0005 tridecylic acid + 0.0005 ximenic acid | cytosol | - | - | -
HMR_1185 | 4(R)-hydroxy-dodec-(6Z)-enoate + CoA => (2E)-dodecenoyl-CoA + 2 H+ + O2 | mitochondrion | - | - | -
HMR_1227 | 4(S)-hydroxy-dodec-(6Z)-enoate + CoA => (2E)-dodecenoyl-CoA + 2 H+ + O2 | mitochondrion | - | - | -
HMR_5233 | HDL remnant => 2 apoA1 + 20 cholesterol + 160 cholesterol-ester pool + 90 PC-LD pool + 25 PE-LD pool + 30 PS-LD pool + 75 SM pool | compartment l | - | - | -
HMR_5234 | 2 apoA1 + 20 cholesterol + 160 cholesterol-ester pool + 90 PC-LD pool + 25 PE-LD pool + 30 PS-LD pool + 75 SM pool => HDL | endoplasmic reticulum | - | - | -
HMR_5238 | LDL remnant => 25 2-lysolecithin pool + apoB100 + 110 CDP-diacylglycerol-LD-PI pool + 680 cholesterol + 1515 cholesterol-ester pool + 425 PC-LD pool + 30 PE-LD pool + 160 SM pool | compartment l | - | - | -
HMR_5239 | 25 2-lysolecithin pool + apoB100 + 110 CDP-diacylglycerol-LD-PI pool + 680 cholesterol + 1515 cholesterol-ester pool + 425 PC-LD pool + 30 PE-LD pool + 160 SM pool => LDL | endoplasmic reticulum | - | - | -
HMR_5243 | VLDL remnant => 165 2-lysolecithin pool + apoB100 + 7 apoE + 500 cholesterol + 1645 cholesterol-ester pool + 2165 PC-LD pool + 185 PE-LD pool + PI pool + 755 SM pool | compartment l | - | - | -
HMR_5244 | 165 2-lysolecithin pool + apoB100 + 7 apoE + 500 cholesterol + 1645 cholesterol-ester pool + 2165 PC-LD pool + 185 PE-LD pool + PI pool + 755 SM pool + 10385 TAG-LD pool => VLDL | endoplasmic reticulum | - | - | -
HMR_5247 | chylomicron remnant [compartment l] => 2-lysolecithin pool [compartment l] + apoB48 [compartment l] + apoE [compartment l] + 2 cholesterol [compartment l] + 3 cholesterol-ester pool [compartment l] + PC-LD pool [compartment l] + PE-LD pool [compartment l] + PI pool [compartment l] + PS-LD pool [compartment l] + SM pool [cytosol] + 90 TAG-LD pool [compartment l] | several | - | - | -
HMR_0031 | 0.19 1,2-diacylglycerol-LD-TAG pool + 0.0014 1-acyl-PE pool + 0.0024 1-radyl-2-acyl-sn-glycero-3-phosphocholine + 0.0006 2-lysolecithin pool + 0.005 cholesterol + 0.34 cholesterol-ester pool + 0.005 fatty acid-LD-TG1 pool + 0.0008 O-1-alk-1-enyl-2-acyl-sn-glycero-3-phosphoethanolamine + 0.0092 PC-LD pool + 0.0034 PE-LD pool + 0.0016 PI pool + 0.0002 PS-LD pool + 0.0004 SM pool + 0.44 TAG-LD pool => lipid droplet | cytosol | - | - | -
HMR_0032 | lipid droplet => 0.19 1,2-diacylglycerol-LD-TAG pool + 0.0014 1-acyl-PE pool + 0.0024 1-radyl-2-acyl-sn-glycero-3-phosphocholine + 0.0006 2-lysolecithin pool + 0.005 cholesterol + 0.34 cholesterol-ester pool + 0.005 fatty acid-LD-TG1 pool + 0.0008 O-1-alk-1-enyl-2-acyl-sn-glycero-3-phosphoethanolamine + 0.0092 PC-LD pool + 0.0034 PE-LD pool + 0.0016 PI pool + 0.0002 PS-LD pool + 0.0004 SM pool + 0.44 TAG-LD pool | cytosol | - | - | -
HMR_0685 | fatty acid-LD-TG1 pool => 0.0001 (10Z)-heptadecenoic acid + 0.0001 (11Z,14Z)-eicosadienoic acid + 0.0001 (11Z,14Z,17Z)-eicosatrienoic acid + 0.0001 (13Z)-eicosenoic acid + 0.0001 (13Z)-octadecenoic acid + 0.0001 (13Z,16Z)-docosadienoic acid + 0.0001 (4Z,7Z,10Z,13Z,16Z)-DPA + 0.0001 (6Z,9Z)-octadecadienoic acid + 0.0001 (6Z,9Z,12Z,15Z,18Z)-TPA + 0.0001 (6Z,9Z,12Z,15Z,18Z,21Z)-THA + 0.0001 (7Z)-octadecenoic acid + 0.0001 (7Z)-tetradecenoic acid + 0.0001 (9E)-tetradecenoic acid + 0.0001 (9Z,12Z,15Z,18Z)-TTA + 0.0001 (9Z,12Z,15Z,18Z,21Z)-TPA + 0.0001 10,13,16,19-docosatetraenoic acid + 0.0001 10,13,16-docosatriynoic acid + 0.0001 12,15,18,21-tetracosatetraenoic acid + 0.0001 13,16,19-docosatrienoic acid + 0.0001 7-palmitoleic acid + 0.0001 8,11-eicosadienoic acid + 0.0001 9-eicosenoic acid + 0.0001 9-heptadecylenic acid + 0.0001 adrenic acid + 0.0024 arachidonate + 0.0001 behenic acid + 0.0001 cerotic acid + 0.0001 cis-cetoleic acid + 0.0001 cis-erucic acid + 0.0001 cis-gondoic acid + 0.0208 cis-vaccenic acid + 0.0005 DHA + 0.0013 dihomo-gamma-linolenate + 0.0017 DPA + 0.0001 eicosanoate + 0.0001 elaidate + 0.0013 EPA + 0.0048 gamma-linolenate + 0.0001 henicosanoic acid + 0.0001 lauric acid + 0.0001 lignocerate + 0.0741 linoleate + 0.0037 linolenate + 0.0001 margaric acid + 0.0001 mead acid + 0.0096 myristic acid + 0.0001 nervonic acid + 0.0001 nonadecylic acid + 0.122 oleate + 0.0001 omega-3-arachidonic acid + 0.64 palmitate + 0.0286 palmitolate + 0.0001 pentadecylic acid + 0.0001 physeteric acid + 0.082 stearate + 0.0028 stearidonic acid + 0.0001 tricosanoic acid + 0.0001 tridecylic acid + 0.0001 ximenic acid | cytosol | - | - | -
HMR_5257 | fatty acid-LD-PC pool => 0.0005 (10Z)-heptadecenoic acid + 0.0005 (11Z,14Z)-eicosadienoic acid + 0.0005 (11Z,14Z,17Z)-eicosatrienoic acid + 0.0005 (13Z)-eicosenoic acid + 0.0005 (13Z)-octadecenoic acid + 0.0005 (13Z,16Z)-docosadienoic acid + 0.0039 (4Z,7Z,10Z,13Z,16Z)-DPA + 0.0005 (6Z,9Z)-octadecadienoic acid + 0.0005 (6Z,9Z,12Z,15Z,18Z)-TPA + 0.0005 (6Z,9Z,12Z,15Z,18Z,21Z)-THA + 0.0005 (7Z)-octadecenoic acid + 0.0005 (7Z)-tetradecenoic acid + 0.0005 (9E)-tetradecenoic acid + 0.0005 (9Z,12Z,15Z,18Z)-TTA + 0.0005 (9Z,12Z,15Z,18Z,21Z)-TPA + 0.0005 10,13,16,19-docosatetraenoic acid + 0.0005 10,13,16-docosatriynoic acid + 0.0005 12,15,18,21-tetracosatetraenoic acid + 0.0005 13,16,19-docosatrienoic acid + 0.0005 7-palmitoleic acid + 0.0005 8,11-eicosadienoic acid + 0.0005 9-eicosenoic acid + 0.0005 9-heptadecylenic acid + 0.0011 adrenic acid + 0.0709 arachidonate + 0.0005 behenic acid + 0.0005 cerotic acid + 0.0005 cis-cetoleic acid + 0.0005 cis-erucic acid + 0.0005 cis-gondoic acid + 0.0271 cis-vaccenic acid + 0.0252 DHA + 0.0228 dihomo-gamma-linolenate + 0.0056 DPA + 0.0005 eicosanoate + 0.0005 elaidate + 0.0109 EPA + 0.0036 gamma-linolenate + 0.0005 henicosanoic acid + 0.0005 lauric acid + 0.0005 lignocerate + 0.2479 linoleate + 0.0047 linolenate + 0.0005 margaric acid + 0.0005 mead acid + 0.0054 myristic acid + 0.0005 nervonic acid + 0.0005 nonadecylic acid + 0.1143 oleate + 0.0178 omega-3-arachidonic acid + 0.2781 palmitate + 0.0105 palmitolate + 0.0005 pentadecylic acid + 0.0005 physeteric acid + 0.1271 stearate + 0.0026 stearidonic acid + 0.0005 tricosanoic acid + 0.0005 tridecylic acid + 0.0005 ximenic acid | endoplasmic reticulum | - | - | -

Subsystem: Pool reactions